A KEGG organism pathway
Organism: Phascolarctos cinereus (koala) (Eukaryotes > Animals > Mammals > other Metatheria) (part 7 of 15)
The steps and any description are KEGG's general ones. This genome's genes are matched to them by orthology.

## Reaction sequence 101
Step 11: Dihydropteroate <=> Dihydrofolate. ATP + Dihydropteroate + L-Glutamate <=> ADP + Orthophosphate + Dihydrofolate (R02237, EC 6.3.2.17). Catalysed by folylpolyglutamate synthase: FPGS (110193684).
Step 12: Dihydrofolate <=> Tetrahydrofolate. Tetrahydrofolate + NAD+ <=> Dihydrofolate + NADH + H+ (R00936, EC 1.5.1.3). Catalysed by dihydrofolate reductase: DHFR (110222574). Alternatively: Tetrahydrofolate + NADP+ <=> Dihydrofolate + NADPH + H+ (R00939, EC 1.5.1.3). Catalysed by dihydrofolate reductase: DHFR.

## Reaction sequence 102
Step 1: L-Glutamine <=> Carbamoyl phosphate. 2 ATP + L-Glutamine + HCO3- + H2O <=> 2 ADP + Orthophosphate + L-Glutamate + Carbamoyl phosphate (R00575, EC 6.3.5.5). Catalysed by carbamoyl-phosphate synthase / aspartate carbamoyltransferase / dihydroorotase: CAD (110206480).
Step 2: Carbamoyl phosphate <=> N-Carbamoyl-L-aspartate. Carbamoyl phosphate + L-Aspartate <=> Orthophosphate + N-Carbamoyl-L-aspartate (R01397, EC 2.1.3.2). Catalysed by carbamoyl-phosphate synthase / aspartate carbamoyltransferase / dihydroorotase: CAD.
Step 3: N-Carbamoyl-L-aspartate <=> (S)-Dihydroorotate. (S)-Dihydroorotate + H2O <=> N-Carbamoyl-L-aspartate (R01993, EC 3.5.2.3). Catalysed by carbamoyl-phosphate synthase / aspartate carbamoyltransferase / dihydroorotase: CAD.
Step 4: (S)-Dihydroorotate <=> Orotate. (S)-Dihydroorotate + Quinone <=> Orotate + Hydroquinone (R01868, EC 1.3.5.2). Catalysed by dihydroorotate dehydrogenase: DHODH (110192518).
Step 5: Orotate + 5-Phospho-alpha-D-ribose 1-diphosphate <=> Orotidine 5'-phosphate. Orotidine 5'-phosphate + Diphosphate <=> Orotate + 5-Phospho-alpha-D-ribose 1-diphosphate (R01870, EC 2.4.2.10). Catalysed by uridine monophosphate synthetase: UMPS (110208136).
Step 6: Orotidine 5'-phosphate <=> UMP. Orotidine 5'-phosphate <=> UMP + CO2 (R00965, EC 4.1.1.23). Catalysed by uridine monophosphate synthetase: UMPS.

## Reaction sequence 103 (genes listed for only part of it)
Step 1: Propanoyl-CoA <=> Propenoyl-CoA. Electron-transferring flavoprotein + Propanoyl-CoA <=> Reduced electron-transferring flavoprotein + Propenoyl-CoA (R04432, EC 1.3.8.1). Catalysed by butyryl-CoA dehydrogenase: ACADS. Alternatively: Propanoyl-CoA + Oxygen <=> Propenoyl-CoA + Hydrogen peroxide (R12356, EC 1.3.3.6). Catalysed by acyl-CoA oxidase: ACOX3, ACOX1.
Step 2: Propenoyl-CoA <=> 3-Hydroxypropionyl-CoA. 3-Hydroxypropionyl-CoA <=> Propenoyl-CoA + H2O (R03045, EC 4.2.1.17). Catalysed by enoyl-CoA hydratase: ECHS1; enoyl-CoA hydratase / 3-hydroxyacyl-CoA dehydrogenase / 3,2-trans-enoyl-CoA isomerase: EHHADH; enoyl-CoA hydratase / long-chain 3-hydroxyacyl-CoA dehydrogenase: HADHA.
Step 3: 3-Hydroxypropionyl-CoA <=> 3-Hydroxypropanoate. 3-Hydroxypropanoate + CoA <=> 3-Hydroxypropionyl-CoA + H2O (R03158, EC 3.1.2.4). Catalysed by 3-hydroxyisobutyryl-CoA hydrolase: HIBCH (110213337).
Step 4: 3-Hydroxypropanoate <=> 3-Oxopropanoate. Reaction R01608. No gene is listed for this step.
Step 5: 3-Oxopropanoate <=> Acetyl-CoA. 3-Oxopropanoate + CoA + NAD+ <=> Acetyl-CoA + CO2 + NADH + H+ (R00705, EC 1.2.1.18, 1.2.1.27). Catalysed by malonate-semialdehyde dehydrogenase (acetylating) / methylmalonate-semialdehyde dehydrogenase: ALDH6A1 (110208335). Alternatively: 3-Oxopropanoate + CoA + NADP+ <=> Acetyl-CoA + CO2 + NADPH + H+ (R00706, EC 1.2.1.18). Catalysed by malonate-semialdehyde dehydrogenase (acetylating) / methylmalonate-semialdehyde dehydrogenase: ALDH6A1.

## Reaction sequence 104 (genes listed for only part of it)
Step 1: L-Glutamyl-tRNA(Glu) <=> (S)-4-Amino-5-oxopentanoate. Reaction R04109. No gene is listed for this step.
Step 2: (S)-4-Amino-5-oxopentanoate <=> 5-Aminolevulinate. Reaction R02272. No gene is listed for this step.
Step 3: 5-Aminolevulinate <=> Porphobilinogen. Reaction R00036 (ALAD), as in step 2 of reaction sequence 22.
Step 4: Porphobilinogen <=> Hydroxymethylbilane. Reaction R00084 (HMBS), as in step 3 of reaction sequence 22.
Step 5: Hydroxymethylbilane <=> Uroporphyrinogen III. Reaction R03165 (UROS), as in step 4 of reaction sequence 22.
Step 6: Uroporphyrinogen III <=> Coproporphyrinogen III. Reaction R03197 (UROD), as in step 5 of reaction sequence 22.
Step 7: Coproporphyrinogen III <=> Coproporphyrin III. Coproporphyrinogen III + 3 Oxygen <=> Coproporphyrin III + 3 Hydrogen peroxide (R04178, EC 1.3.3.15). Catalysed by protoporphyrinogen/coproporphyrinogen III oxidase: PPOX.
Step 8: Coproporphyrin III <=> Fe-coproporphyrin III. Fe-coproporphyrin III + 2 H+ <=> Coproporphyrin III + Fe2+ (R11329, EC 4.99.1.9). Catalysed by protoporphyrin/coproporphyrin ferrochelatase: FECH.
Step 9: Fe-coproporphyrin III <=> Heme. Reaction R11522. No gene is listed for this step.

## Reaction sequence 105 (genes listed for only part of it)
Step 1: [Protein]-L-serine + UDP-N-acetyl-D-galactosamine <=> Tn antigen. UDP-N-acetyl-D-galactosamine + [Protein]-L-serine <=> UDP + Tn antigen (R05907, EC 2.4.1.41). Catalysed by polypeptide N-acetylgalactosaminyltransferase: GALNT10 (110202337), GALNT14 (110206691), GALNT1 (110207929), GALNT15 (110209051), GALNT3 (110211519), GALNT12 (110214600), GALNT7 (110215974), GALNTL6 (110215998), GALNT2 (110217851), GALNT8 (110218775), GALNT18 (110218939), GALNT9 (110220317), GALNT16 (110220673), GALNT13 (110220750), GALNT5 (110220772), GALNT17 (110222186), GALNT11 (110223881), 110223882.
Step 2: Tn antigen <=> Thomsen-Friedenreich antigen. UDP-D-galactose + Tn antigen <=> UDP + Thomsen-Friedenreich antigen (R05908, EC 2.4.1.122). Catalysed by glycoprotein-N-acetylgalactosamine 3-beta-galactosyltransferase: C1GALT1 (110217609); C1GALT1-specific chaperone 1: C1GALT1C1 (110200039).
Step 3: Thomsen-Friedenreich antigen <=> (Gal)1 (GalNAc)1 (GlcNAc)1 (Ser/Thr)1. UDP-N-acetyl-D-glucosamine + Thomsen-Friedenreich antigen <=> UDP + G00025 (R05912, EC 2.4.1.102). Catalysed by beta-1,3-galactosyl-O-glycosyl-glycoprotein beta-1,6-N-acetylglucosaminyltransferase: GCNT1 (110214553); N-acetylglucosaminyltransferase 3, mucin type: GCNT3 (110195730); beta-1,6-N-acetylglucosaminyltransferase 4: GCNT4 (110216577).
Step 4: From the product of step 1: Tn antigen <=> (GalNAc)1 (GlcNAc)1 (Ser/Thr)1. Reaction R05909. No gene is listed for this step.
Step 5: (GalNAc)1 (GlcNAc)1 (Ser/Thr)1 <=> (GalNAc)1 (GlcNAc)2 (Ser/Thr)1. UDP-N-acetyl-D-glucosamine + G00028 <=> UDP + G00029 (R05915, EC 2.4.1.148). Catalysed by N-acetylglucosaminyltransferase 3, mucin type: GCNT3.
Step 6: From the product of step 1: Tn antigen <=> (GalNAc)1 (GlcNAc)1 (Ser/Thr)1. UDP-N-acetyl-D-glucosamine + Tn antigen <=> UDP + G00031 (R05910, EC 2.4.1.102). Catalysed by beta-1,3-galactosyl-O-glycosyl-glycoprotein beta-1,6-N-acetylglucosaminyltransferase: GCNT1.

## Reaction sequence 106 (genes listed for only part of it)
Step 1: L-Aspartate <=> Iminoaspartate. L-Aspartate + NAD+ <=> Iminoaspartate + NADH + H+ (R07410, EC 1.4.1.21). Catalysed by aspartate dehydrogenase: ASPDH (110197917). Alternatively: L-Aspartate + NADP+ <=> Iminoaspartate + NADPH + H+ (R07407, EC 1.4.1.21). Catalysed by aspartate dehydrogenase: ASPDH.
Step 2: Iminoaspartate <=> Quinolinate. Reaction R04292. No gene is listed for this step.
Step 3: Quinolinate <=> Nicotinate D-ribonucleotide. Reaction R03348 (QPRT), as in step 7 of reaction sequence 24.
Step 4: Nicotinate D-ribonucleotide <=> Deamino-NAD+. Reaction R03005 (NMNAT1, NMNAT2, NMNAT3), as in step 8 of reaction sequence 24.
Step 5: Deamino-NAD+ <=> NAD+. Reaction R00257 (NADSYN1), as in step 9 of reaction sequence 24.

## Reaction sequence 107
Step 1: Octanoyl-[acp] <=> [Lipoyl-carrier protein E2]-N6-octanoyl-L-lysine. Octanoyl-[acp] + Lipoyl-carrier protein E2 <=> [Lipoyl-carrier protein E2]-N6-octanoyl-L-lysine + Acyl-carrier protein (R12427, EC 2.3.1.181). Catalysed by lipoyltransferase 1: LIPT1.
Step 2: [Lipoyl-carrier protein E2]-N6-octanoyl-L-lysine <=> Enzyme N6-(dihydrolipoyl)lysine. [Lipoyl-carrier protein E2]-N6-octanoyl-L-lysine + [Fe-S] cluster scaffold protein carrying a [4Fe-4S]2+ cluster + 2 S-Adenosyl-L-methionine + 2 Reduced [2Fe-2S] ferredoxin + 8 H+ <=> Enzyme N6-(dihydrolipoyl)lysine + [Fe-S] cluster scaffold protein + 2 Hydrogen sulfide + 4 Fe2+ + 2 L-Methionine + 2 5'-Deoxyadenosine + 2 Oxidized [2Fe-2S] ferredoxin (R12423, EC 2.8.1.8). Catalysed by lipoyl synthase: LIAS.
Step 3: From the substrate of step 1: Octanoyl-[acp] <=> [Glycine cleavage system H]-N6-octanoyl-L-lysine. Reaction R12428 (LIPT2), as in step 1 of reaction sequence 85.
Step 4: [Glycine cleavage system H]-N6-octanoyl-L-lysine <=> Dihydrolipoylprotein. Reaction R12424 (LIAS), as in step 2 of reaction sequence 85.

## Reaction sequence 108 (genes listed for only part of it)
Step 1: Betaine <=> N,N-Dimethylglycine. Reaction R13016. No gene is listed for this step.
Step 2: N,N-Dimethylglycine <=> Sarcosine. Reaction R01565 (DMGDH), as in step 2 of reaction sequence 86.
Step 3: Sarcosine <=> Glycine. Sarcosine + H2O + Oxygen <=> Glycine + Formaldehyde + Hydrogen peroxide (R00610, EC 1.5.3.1). Catalysed by sarcosine oxidase / L-pipecolate oxidase: PIPOX (110192288).
Step 4: Glycine <=> L-Serine. Reaction R00945 (SHMT1, SHMT2), as in step 1 of reaction sequence 43.
Step 5: L-Serine <=> Pyruvate. L-Serine <=> Pyruvate + Ammonia (R00220, EC 4.3.1.17, 4.3.1.19). Catalysed by threonine dehydratase: LOC110221504 (110221504); L-serine/L-threonine ammonia-lyase: SDS (110202080), SDSL (110202081).

## Reaction sequence 109 (genes listed for only part of it)
Step 1: Progesterone <=> 11-Deoxycorticosterone. Progesterone + [Reduced NADPH---hemoprotein reductase] + Oxygen <=> 11-Deoxycorticosterone + [Oxidized NADPH---hemoprotein reductase] + H2O (R02213, EC 1.14.14.16). Catalysed by steroid 21-monooxygenase: CYP21A2.
Step 2: 11-Deoxycorticosterone <=> Corticosterone. 11-Deoxycorticosterone + 2 Reduced ferredoxin + Oxygen + 2 H+ <=> Corticosterone + 2 Oxidized ferredoxin + H2O (R03851, EC 1.14.15.4). Catalysed by steroid 11beta-monooxygenase: CYP11B2.
Step 3: Corticosterone <=> 18-Hydroxycorticosterone. Reaction R03262. No gene is listed for this step.
Step 4: 18-Hydroxycorticosterone <=> Aldosterone. Reaction R03263. No gene is listed for this step.

## Reaction sequence 110 (genes listed for only part of it)
Step 1: Phosphatidate <=> CDP-diacylglycerol. CTP + Phosphatidate <=> Diphosphate + CDP-diacylglycerol (R01799, EC 2.7.7.41). Catalysed by phosphatidate cytidylyltransferase: CDS2 (110207636), CDS1 (110209719).
Step 2: CDP-diacylglycerol <=> Phosphatidylserine. Reaction R01800. No gene is listed for this step.
Step 3: Phosphatidylserine <=> Phosphatidylethanolamine. Phosphatidylserine <=> Phosphatidylethanolamine + CO2 (R02055, EC 4.1.1.65). Catalysed by phosphatidylserine decarboxylase: PISD (110215226).

## Further reactions
- Obtusifoliol <=> 4alpha-Methyl-5alpha-ergosta-8,14,24(28)-trien-3beta-ol. Obtusifoliol + 3 [Reduced NADPH---hemoprotein reductase] + 3 Oxygen <=> 4alpha-Methyl-5alpha-ergosta-8,14,24(28)-trien-3beta-ol + Formate + 3 [Oxidized NADPH---hemoprotein reductase] + 4 H2O (R05731, EC 1.14.14.154). Catalysed by sterol 14alpha-demethylase: CYP51A1.
- 4alpha-Methyl-5alpha-ergosta-8,14,24(28)-trien-3beta-ol <=> 4alpha-Methylfecosterol. 4alpha-Methyl-5alpha-ergosta-8,14,24(28)-trien-3beta-ol + NADPH + H+ <=> 4alpha-Methylfecosterol + NADP+ (R07483, EC 1.3.1.70). Catalysed by Delta14-sterol reductase: TM7SF2.
- 4alpha-Methylfecosterol <=> 24-Methylenelophenol (R07484, EC 5.3.3.5). Catalysed by cholestenol Delta-isomerase: EBP.
- Delta7-Avenasterol <=> 5-Dehydroavenasterol. Delta7-Avenasterol + 2 Ferrocytochrome b5 + Oxygen + 2 H+ <=> 5-Dehydroavenasterol + 2 Ferricytochrome b5 + 2 H2O (R07486, EC 1.14.19.20). Catalysed by Delta7-sterol 5-desaturase: SC5D.
- 5-Dehydroavenasterol <=> Isofucosterol (R07487, EC 1.3.1.21). Catalysed by 7-dehydrocholesterol reductase: DHCR7.
- Isofucosterol <=> beta-Sitosterol. Isofucosterol + NADPH + H+ <=> beta-Sitosterol + NADP+ (R07488, EC 1.3.1.-). Catalysed by Delta24-sterol reductase: DHCR24.
- Episterol <=> 5-Dehydroepisterol. Episterol + 2 Ferrocytochrome b5 + Oxygen + 2 H+ <=> 5-Dehydroepisterol + 2 Ferricytochrome b5 + 2 H2O (R07491, EC 1.14.19.20). Catalysed by Delta7-sterol 5-desaturase: SC5D.
- 5-Dehydroepisterol <=> 24-Methylenecholesterol (R07492, EC 1.3.1.21). Catalysed by 7-dehydrocholesterol reductase: DHCR7.
- 24-Methylenecholesterol <=> Campesterol. 24-Methylenecholesterol + NADPH + H+ <=> Campesterol + NADP+ (R07493, EC 1.3.1.-). Catalysed by Delta24-sterol reductase: DHCR24.
- (3S)-Citramalyl-CoA <=> Acetyl-CoA + Pyruvate (R00237, EC 4.1.3.25). Catalysed by (S)-citramalyl-CoA lyase: CLYBL (110192704).
- OPC8-CoA <=> trans-2-Enoyl-OPC8-CoA. OPC8-CoA + FAD <=> trans-2-Enoyl-OPC8-CoA + FADH2 (R07888, EC 1.3.3.6). Catalysed by acyl-CoA oxidase: ACOX3, ACOX1.
- 3-Oxo-OPC8-CoA <=> OPC6-CoA. OPC6-CoA + Acetyl-CoA <=> CoA + 3-Oxo-OPC8-CoA (R07891, EC 2.3.1.16). Catalysed by acetyl-CoA acyltransferase 1: ACAA1.
- OPC6-CoA <=> trans-2-Enoyl-OPC6-CoA. OPC6-CoA + FAD <=> trans-2-Enoyl-OPC6-CoA + FADH2 (R07892, EC 1.3.3.6). Catalysed by acyl-CoA oxidase: ACOX3, ACOX1.
- 3-Oxo-OPC6-CoA <=> OPC4-CoA. OPC4-CoA + Acetyl-CoA <=> CoA + 3-Oxo-OPC6-CoA (R07895, EC 2.3.1.16). Catalysed by acetyl-CoA acyltransferase 1: ACAA1.
- OPC4-CoA <=> trans-2-Enoyl-OPC4-CoA. OPC4-CoA + FAD <=> trans-2-Enoyl-OPC4-CoA + FADH2 (R07896, EC 1.3.3.6). Catalysed by acyl-CoA oxidase: ACOX3, ACOX1.
- 3-Oxo-OPC4-CoA <=> (+)-7-Isojasmonic acid CoA. (+)-7-Isojasmonic acid CoA + Acetyl-CoA <=> CoA + 3-Oxo-OPC4-CoA (R07899, EC 2.3.1.16). Catalysed by acetyl-CoA acyltransferase 1: ACAA1.
- Pyruvate <=> Oxaloacetate. ATP + Pyruvate + HCO3- <=> ADP + Orthophosphate + Oxaloacetate (R00344, EC 6.4.1.1). Catalysed by pyruvate carboxylase: PC (110195278).
- Citrate <=> Acetyl-CoA. ATP + Citrate + CoA <=> ADP + Orthophosphate + Acetyl-CoA + Oxaloacetate (R00352, EC 2.3.3.8). Catalysed by ATP citrate (pro-S)-lyase: ACLY (110198389).
- (2S)-Ethylmalonyl-CoA <=> (2R)-Ethylmalonyl-CoA (R09979, EC 5.1.99.1). Catalysed by methylmalonyl-CoA/ethylmalonyl-CoA epimerase: MCEE.
- 2-Oxoglutarate <=> L-Glutamate. L-Glutamate + NADP+ + H2O <=> 2-Oxoglutarate + Ammonia + NADPH + H+ (R00248, EC 1.4.1.3). Catalysed by glutamate dehydrogenase (NAD(P)+): GLUD1 (110215449).
- D-Erythrose 4-phosphate + Glycerone phosphate <=> Sedoheptulose 1,7-bisphosphate. Sedoheptulose 1,7-bisphosphate <=> Glycerone phosphate + D-Erythrose 4-phosphate (R01829, EC 4.1.2.13). Catalysed by fructose-bisphosphate aldolase, class I: ALDOC, ALDOB, ALDOA.
- 3-Methyl-2-oxobutanoic acid <=> L-Valine. L-Valine + 2-Oxoglutarate <=> 3-Methyl-2-oxobutanoic acid + L-Glutamate (R01214, EC 2.6.1.42). Catalysed by branched-chain amino acid aminotransferase: BCAT1, BCAT2.
- (S)-3-Methyl-2-oxopentanoic acid <=> L-Isoleucine. L-Isoleucine + 2-Oxoglutarate <=> (S)-3-Methyl-2-oxopentanoic acid + L-Glutamate (R02199, EC 2.6.1.42). Catalysed by branched-chain amino acid aminotransferase: BCAT1, BCAT2.
- D-Glycerate <=> 2-Phospho-D-glycerate. D-Glycerate + ATP <=> 2-Phospho-D-glycerate + ADP (R08572, EC 2.7.1.165). Catalysed by glycerate 2-kinase: GLYCTK (110197546).
- L-Glutamate <=> L-Glutamyl-tRNA(Glu). tRNA(Glu) + L-Glutamate + ATP <=> L-Glutamyl-tRNA(Glu) + Diphosphate + AMP (R05578, EC 6.1.1.17). Catalysed by glutamyl-tRNA synthetase: EARS2 (110202434); bifunctional glutamyl/prolyl-tRNA synthetase: EPRS1 (110205560).
- Malonyl-[acp] methyl ester <=> 3-Ketoglutaryl-[acp] methyl ester. Malonyl-[acp] methyl ester + Malonyl-[acyl-carrier protein] <=> 3-Ketoglutaryl-[acp] methyl ester + CO2 + Acyl-carrier protein (R10115, EC 2.3.1.179). Catalysed by 3-oxoacyl-[acyl-carrier-protein] synthase II: OXSM.
- Glutaryl-[acp] methyl ester <=> 3-Ketopimeloyl-[acp] methyl ester. Glutaryl-[acp] methyl ester + Malonyl-[acyl-carrier protein] <=> 3-Ketopimeloyl-[acp] methyl ester + CO2 + Acyl-carrier protein (R10119, EC 2.3.1.179). Catalysed by 3-oxoacyl-[acyl-carrier-protein] synthase II: OXSM.
- Dodecanoyl-[acyl-carrier protein] <=> Dodecanoic acid. Dodecanoyl-[acyl-carrier protein] + H2O <=> Acyl-carrier protein + Dodecanoic acid (R04014, EC 3.1.2.21). Catalysed by medium-chain acyl-[acyl-carrier-protein] hydrolase: OLAH (110209026).
- Uridine <=> alpha-D-Ribose 1-phosphate. Uridine + Orthophosphate <=> Uracil + alpha-D-Ribose 1-phosphate (R01876, EC 2.4.2.3). Catalysed by uridine phosphorylase: UPP1 (110201895), UPP2 (110220768).
- Riboflavin <=> FMN. ATP + Riboflavin <=> ADP + FMN (R00549, EC 2.7.1.26). Catalysed by riboflavin kinase: RFK (110223166).
- FMN <=> FAD. ATP + FMN <=> Diphosphate + FAD (R00161, EC 2.7.7.2). Catalysed by FAD synthetase: FLAD1 (110211966).
- 5-Methoxy-2-methyl-3-(all-trans-polyprenyl)benzene-1,4-diol <=> 3-Demethylubiquinol. 5-Methoxy-2-methyl-3-(all-trans-polyprenyl)benzene-1,4-diol + Reduced acceptor + Oxygen <=> 3-Demethylubiquinol + Acceptor + H2O (R12067, EC 1.14.99.60). Catalysed by 3-demethoxyubiquinol 3-hydroxylase: COQ7.
- L-Cystathionine <=> L-Homocysteine. L-Cystathionine + H2O <=> L-Homocysteine + Ammonia + Pyruvate (R01286, EC 4.4.1.13). Catalysed by kynurenine---oxoglutarate transaminase / cysteine-S-conjugate beta-lyase / glutamine---phenylpyruvate transaminase: KYAT1 (110193638), KYAT3 (110210007).
- L-Homocysteine <=> L-Methionine. 5-Methyltetrahydrofolate + L-Homocysteine <=> Tetrahydrofolate + L-Methionine (R00946, EC 2.1.1.13). Catalysed by 5-methyltetrahydrofolate--homocysteine methyltransferase: MTR (110217837).
- Cob(II)yrinate a,c diamide <=> Adenosyl cobyrinate a,c diamide. 2 ATP + 2 Cob(II)yrinate a,c diamide + [Reduced NADPH---hemoprotein reductase] <=> 2 Triphosphate + 2 Adenosyl cobyrinate a,c diamide + [Oxidized NADPH---hemoprotein reductase] (R12184, EC 2.5.1.17). Catalysed by cob(I)alamin adenosyltransferase: MMAB (110222851).
- 5-Carboxy-2-pentenoyl-CoA <=> (3S)-3-Hydroxyadipyl-CoA. 5-Carboxy-2-pentenoyl-CoA + H2O <=> (3S)-3-Hydroxyadipyl-CoA (R06942, EC 4.2.1.17). Catalysed by enoyl-CoA hydratase: ECHS1; enoyl-CoA hydratase / 3-hydroxyacyl-CoA dehydrogenase / 3,2-trans-enoyl-CoA isomerase: EHHADH; enoyl-CoA hydratase / long-chain 3-hydroxyacyl-CoA dehydrogenase: HADHA.
- (3S)-3-Hydroxyadipyl-CoA <=> 3-Oxoadipyl-CoA. (3S)-3-Hydroxyadipyl-CoA + NAD+ <=> 3-Oxoadipyl-CoA + NADH + H+ (R06941, EC 1.1.1.35). Catalysed by 3-hydroxyacyl-CoA dehydrogenase: HADH; enoyl-CoA hydratase / 3-hydroxyacyl-CoA dehydrogenase / 3,2-trans-enoyl-CoA isomerase: EHHADH.
- D-Fructose 6-phosphate <=> D-Mannose 6-phosphate. D-Mannose 6-phosphate <=> D-Fructose 6-phosphate (R00772, EC 5.3.1.8). Catalysed by mannose-6-phosphate isomerase: MPI (110213931).
- L-Galactose <=> L-Galactono-1,4-lactone. L-Galactose + NAD+ <=> L-Galactono-1,4-lactone + NADH + H+ (R07675, EC 1.1.1.122). Catalysed by D-threo-aldose 1-dehydrogenase: HSD17B14 (110219697).
- Oxaloacetate <=> L-Aspartate. L-Aspartate + 2-Oxoglutarate <=> Oxaloacetate + L-Glutamate (R00355, EC 2.6.1.1). Catalysed by aspartate aminotransferase, cytoplasmic: GOT1L1, GOT1; aspartate aminotransferase, mitochondrial: GOT2.
- Pyruvate <=> L-Alanine. L-Alanine + 2-Oxoglutarate <=> Pyruvate + L-Glutamate (R00258, EC 2.6.1.2). Catalysed by alanine transaminase: GPT2 (110207447), 110214330, GPT (110214363).
- L-Glutamate <=> N-Acetyl-L-glutamate. Acetyl-CoA + L-Glutamate <=> CoA + N-Acetyl-L-glutamate (R00259, EC 2.3.1.1). Catalysed by N-acetylglutamate synthase: NAGS (110215720).
- 7,8-Dihydroneopterin 3'-triphosphate <=> 6-Carboxy-5,6,7,8-tetrahydropterin. 7,8-Dihydroneopterin 3'-triphosphate + H2O <=> 6-Carboxy-5,6,7,8-tetrahydropterin + Acetaldehyde + Triphosphate (R09959, EC 4.1.2.50). Catalysed by 6-pyruvoyltetrahydropterin/6-carboxytetrahydropterin synthase: PTS.
- Acetate <=> Acetyl-CoA. ATP + Acetate + CoA <=> AMP + Diphosphate + Acetyl-CoA (R00235, EC 6.2.1.1). Catalysed by acetyl-CoA synthetase: ACSS1 (110209027), ACSS2 (110216770).
- 2-Oxo-3-hydroxy-4-phosphobutanoate <=> O-Phospho-4-hydroxy-L-threonine. O-Phospho-4-hydroxy-L-threonine + 2-Oxoglutarate <=> 2-Oxo-3-hydroxy-4-phosphobutanoate + L-Glutamate (R05085, EC 2.6.1.52). Catalysed by phosphoserine aminotransferase: PSAT1.
- Pyridoxine phosphate <=> Pyridoxal phosphate. Pyridoxine phosphate + Oxygen <=> Hydrogen peroxide + Pyridoxal phosphate (R00278, EC 1.4.3.5). Catalysed by pyridoxamine 5'-phosphate oxidase: PNPO (110215888).
- Thiamin monophosphate <=> Thiamine. Thiamin monophosphate + H2O <=> Thiamine + Orthophosphate (R02135, EC 3.1.3.1, 3.1.3.2). Catalysed by alkaline phosphatase: ALPL, ALPI; low molecular weight phosphotyrosine protein phosphatase: ACP1 (110193849).
- Thiamine <=> Thiamin diphosphate. ATP + Thiamine <=> AMP + Thiamin diphosphate (R00619, EC 2.7.6.2). Catalysed by thiamine pyrophosphokinase: TPK1 (110216269).
- L-Tryptophan <=> Tryptamine. L-Tryptophan <=> Tryptamine + CO2 (R00685, EC 4.1.1.105, 4.1.1.28). Catalysed by aromatic-L-amino-acid/L-tryptophan decarboxylase: DDC.
- 2-trans,6-trans-Farnesal <=> Farnesoic acid. 2-trans,6-trans-Farnesal + NAD+ + H2O <=> Farnesoic acid + NADH + H+ (R08146, EC 1.2.1.3). Catalysed by aldehyde dehydrogenase (NAD+): ALDH2, ALDH16A1, ALDH1B1, ALDH3A2.
- L-Threonine <=> 2-Oxobutanoate. L-Threonine <=> 2-Oxobutanoate + Ammonia (R00996, EC 4.3.1.19). Catalysed by threonine dehydratase: LOC110221504; L-serine/L-threonine ammonia-lyase: SDS, SDSL.
- L-Cystathionine <=> L-Cysteine. L-Cystathionine + H2O <=> L-Cysteine + Ammonia + 2-Oxobutanoate (R01001, EC 4.4.1.1). Catalysed by cystathionine gamma-lyase: CTH (110212881).
- L-Tyrosine <=> Tyramine. L-Tyrosine <=> Tyramine + CO2 (R00736, EC 4.1.1.28). Catalysed by aromatic-L-amino-acid/L-tryptophan decarboxylase: DDC.
- Ammonia <=> L-Glutamine. ATP + L-Glutamate + Ammonia <=> ADP + Orthophosphate + L-Glutamine (R00253, EC 6.3.1.2). Catalysed by glutamine synthetase: GLUL (110206833).
- (2R)-3-Sulfolactate <=> 3-Sulfopyruvate. (2R)-3-Sulfolactate + NAD+ <=> 3-Sulfopyruvate + NADH + H+ (R07136, EC 1.1.1.37). Catalysed by malate dehydrogenase: MDH1; malate dehydrogenase: MDH2.
- N-Acetylornithine <=> L-Ornithine. N-Acetylornithine + H2O <=> Acetate + L-Ornithine (R00669, EC 3.5.1.14). Catalysed by aminoacylase: ACY1 (110217043).
- L-Aspartate <=> beta-Alanine. L-Aspartate <=> beta-Alanine + CO2 (R00489, EC 4.1.1.11, 4.1.1.15). Catalysed by glutamate decarboxylase: GAD2, GAD1, 110214718; sulfinoalanine decarboxylase / aspartate 1-decarboxylase: CSAD (110194071), GADL1 (110213166).
- Spermine <=> 3-Aminopropanal. Spermine + Oxygen + H2O <=> Spermidine + 3-Aminopropanal + Hydrogen peroxide (R09076, EC 1.5.3.16). Catalysed by spermine oxidase: SMOX (110218400).
- 3-Aminopropanal <=> beta-Alanine. 3-Aminopropanal + NAD+ + H2O <=> beta-Alanine + NADH + H+ (R00904, EC 1.2.1.3, 1.2.1.5). Catalysed by aldehyde dehydrogenase (NAD+): ALDH2, ALDH16A1, ALDH1B1, ALDH3A2; aldehyde dehydrogenase (NAD(P)+): ALDH3B1 (110195345), 110195544, 110222150, 110222151; aldehyde dehydrogenase family 9 member A1: ALDH9A1; aldehyde dehydrogenase family 7 member A1: ALDH7A1.
- Caffeine <=> 1,7-Dimethylxanthine. Caffeine + NADPH + Oxygen + H+ <=> 1,7-Dimethylxanthine + NADP+ + Formaldehyde + H2O (R07939, EC 1.14.14.1). Catalysed by cytochrome P450 family 1 subfamily A2: 110213926.
- dTDP-glucose <=> dTDP-4-oxo-6-deoxy-D-glucose. dTDP-glucose <=> dTDP-4-oxo-6-deoxy-D-glucose + H2O (R06513, EC 4.2.1.46). Catalysed by dTDP-glucose 4,6-dehydratase: TGDS (110193805).
- N-Acetyl-alpha-D-galactosamine 1-phosphate <=> UDP-N-acetyl-D-galactosamine. UTP + N-Acetyl-alpha-D-galactosamine 1-phosphate <=> Diphosphate + UDP-N-acetyl-D-galactosamine (R10183, EC 2.7.7.83). Catalysed by UDP-N-acetylglucosamine/UDP-N-acetylgalactosamine diphosphorylase: UAP1L1, UAP1.
- Glycerone <=> Glycerone phosphate. ATP + Glycerone <=> ADP + Glycerone phosphate (R01011, EC 2.7.1.29). Catalysed by triose/dihydroxyacetone kinase / FAD-AMP lyase (cyclizing): TKFC (110195388).
- L-Arginine <=> Agmatine. L-Arginine <=> Agmatine + CO2 (R00566, EC 4.1.1.19). Catalysed by arginine decarboxylase: AZIN2 (110206238).
- (S)-Malate <=> Pyruvate + CO2. (S)-Malate + NADP+ <=> Pyruvate + CO2 + NADPH + H+ (R00216, EC 1.1.1.40). Catalysed by malate dehydrogenase (oxaloacetate-decarboxylating)(NADP+): ME1 (110196600), ME3 (110213408).
- Sulfate <=> Adenylyl sulfate. ATP + Sulfate <=> Diphosphate + Adenylyl sulfate (R00529, EC 2.7.7.4). Catalysed by 3'-phosphoadenosine 5'-phosphosulfate synthase: PAPSS2 (110199936), PAPSS1 (110218616).
- Adenylyl sulfate <=> 3'-Phosphoadenylyl sulfate. ATP + Adenylyl sulfate <=> ADP + 3'-Phosphoadenylyl sulfate (R00509, EC 2.7.1.25). Catalysed by 3'-phosphoadenosine 5'-phosphosulfate synthase: PAPSS2, PAPSS1.
- 2,5-Dioxopentanoate <=> 2-Oxoglutarate. 2,5-Dioxopentanoate + NADP+ + H2O <=> 2-Oxoglutarate + NADPH + H+ (R00264, EC 1.2.1.3). Catalysed by aldehyde dehydrogenase (NAD+): ALDH2, ALDH16A1, ALDH1B1, ALDH3A2.
- Phenylpyruvate <=> L-Phenylalanine. L-Phenylalanine + 2-Oxoglutarate <=> Phenylpyruvate + L-Glutamate (R00694, EC 2.6.1.1, 2.6.1.5). Catalysed by tyrosine aminotransferase: TAT; aspartate aminotransferase, cytoplasmic: GOT1L1, GOT1; aspartate aminotransferase, mitochondrial: GOT2.
- alpha-D-Glucose 6-phosphate <=> D-Glucose 1-phosphate. D-Glucose 1-phosphate <=> alpha-D-Glucose 6-phosphate (R00959, EC 5.4.2.2). Catalysed by phosphoglucomutase: PGM1; phosphoglucomutase / phosphopentomutase: PGM2 (110212129).
- L-Glutamate 5-semialdehyde <=> L-Glutamate. L-Glutamate 5-semialdehyde + NADP+ + H2O <=> L-Glutamate + NADPH + H+ (R13148, EC 1.2.1.88). Catalysed by 1-pyrroline-5-carboxylate dehydrogenase: ALDH4A1 (110198709).
- D-Mannose 6-phosphate <=> 3-Deoxy-D-glycero-D-galacto-non-2-ulopyranosonate 9-phosphate. Phosphoenolpyruvate + D-Mannose 6-phosphate + H2O <=> 3-Deoxy-D-glycero-D-galacto-non-2-ulopyranosonate 9-phosphate + Orthophosphate (R11439, EC 2.5.1.132). Catalysed by sialic acid synthase: NANS.
- 3-Deoxy-D-glycero-D-galacto-non-2-ulopyranosonate <=> CMP-3-deoxy-D-glycero-D-galacto-non-2-ulopyranosonate. CTP + 3-Deoxy-D-glycero-D-galacto-non-2-ulopyranosonate <=> Diphosphate + CMP-3-deoxy-D-glycero-D-galacto-non-2-ulopyranosonate (R11441, EC 2.7.7.92). Catalysed by N-acylneuraminate/3-deoxy-D-glycero-D-galacto-nononate cytidylyltransferase: CMAS.
- UDP-glucuronate <=> UDP-D-xylose. UDP-glucuronate <=> UDP-D-xylose + CO2 (R01384, EC 4.1.1.35). Catalysed by UDP-glucuronate decarboxylase: UXS1 (110209425).
- myo-Inositol <=> D-Glucuronate. myo-Inositol + Oxygen <=> D-Glucuronate + H2O (R01184, EC 1.13.99.1). Catalysed by inositol oxygenase: MIOX (110205913).
- N-Acetyl-D-glucosamine <=> N-Acetyl-D-glucosamine 6-phosphate. ATP + N-Acetyl-D-glucosamine <=> ADP + N-Acetyl-D-glucosamine 6-phosphate (R01201, EC 2.7.1.59). Catalysed by N-acetylglucosamine kinase: NAGK (110218418).
- L-Ornithine <=> Putrescine. L-Ornithine <=> Putrescine + CO2 (R00670, EC 4.1.1.17). Catalysed by ornithine decarboxylase: 110206237, ODC1 (110212680).
- Lc3Cer <=> Paragloboside. UDP-D-galactose + Lc3Cer <=> UDP + Paragloboside (R05977, EC 2.4.1.275, 2.4.1.-). Catalysed by beta-1,4-galactosyltransferase 1: B4GALT1; beta-1,4-galactosyltransferase 2: B4GALT2; beta-1,4-galactosyltransferase 3: B4GALT3, 110220169; beta-1,4-galactosyltransferase 4: B4GALT4 (110208058).
- Hexadecanoic acid <=> Palmitoyl-CoA. ATP + Hexadecanoic acid + CoA <=> AMP + Palmitoyl-CoA + Diphosphate (R01280, EC 6.2.1.3). Catalysed by long-chain-fatty-acid---CoA ligase: ACSL4 (110194716), ACSL5 (110209511), ACSL6 (110211709), ACSL3 (110219436), ACSL1 (110222561); long-chain-fatty-acid---CoA ligase: ACSBG2 (110197435), 110197491, ACSBG1 (110200609).

Name of this pathway: Metabolic pathways - Phascolarctos cinereus (koala)
KEGG pathway pcw01100
